A KEGG organism pathway
Organism: Faecalibacillus intestinalis (Prokaryotes > Bacteria > other Bacillota > Faecalibacillus)
The steps and any description are KEGG's general ones. This genome's genes are matched to them by orthology.

## Reaction sequence 1
1. Pyruvate => (S)-2-Acetolactate. (S)-2-Acetolactate + CO2 <=> 2 Pyruvate (R00226, EC 2.2.1.6). Catalysed by acetolactate synthase I/II/III large subunit: ilvB (Fi14EGH31_04510); acetolactate synthase I/III small subunit: ilvH (Fi14EGH31_04450).
2. (S)-2-Acetolactate <=> 3-Hydroxy-3-methyl-2-oxobutanoic acid (R05071, EC 1.1.1.86). Catalysed by ketol-acid reductoisomerase: ilvC_1 (Fi14EGH31_01950), ilvC_2 (Fi14EGH31_04460).
3. 3-Hydroxy-3-methyl-2-oxobutanoic acid => (R)-2,3-Dihydroxy-3-methylbutanoate. (R)-2,3-Dihydroxy-3-methylbutanoate + NADP+ <=> 3-Hydroxy-3-methyl-2-oxobutanoic acid + NADPH + H+ (R04440, EC 1.1.1.86). Catalysed by ketol-acid reductoisomerase: ilvC_1, ilvC_2.
* Alternative to steps 2-3: (S)-2-Acetolactate => (R)-2,3-Dihydroxy-3-methylbutanoate. (R)-2,3-Dihydroxy-3-methylbutanoate + NADP+ <=> (S)-2-Acetolactate + NADPH + H+ (R04439, EC 1.1.1.86). Catalysed by ketol-acid reductoisomerase: ilvC_1, ilvC_2.
4. (R)-2,3-Dihydroxy-3-methylbutanoate => 3-Methyl-2-oxobutanoic acid. (R)-2,3-Dihydroxy-3-methylbutanoate <=> 3-Methyl-2-oxobutanoic acid + H2O (R04441, EC 4.2.1.9). Catalysed by dihydroxy-acid dehydratase: ilvD (Fi14EGH31_04500).
5. 3-Methyl-2-oxobutanoic acid <=> L-Valine. L-Valine + 2-Oxoglutarate <=> 3-Methyl-2-oxobutanoic acid + L-Glutamate (R01214, EC 2.6.1.42). Catalysed by branched-chain amino acid aminotransferase: ilvE (Fi14EGH31_14610).
6. New starting compound: 2-Oxobutanoate => (S)-2-Aceto-2-hydroxybutanoate. Pyruvate + 2-Oxobutanoate <=> (S)-2-Aceto-2-hydroxybutanoate + CO2 (R08648, EC 2.2.1.6). Catalysed by acetolactate synthase I/II/III large subunit: ilvB; acetolactate synthase I/III small subunit: ilvH.
7. (S)-2-Aceto-2-hydroxybutanoate <=> (R)-3-Hydroxy-3-methyl-2-oxopentanoate (R05069, EC 1.1.1.86). Catalysed by ketol-acid reductoisomerase: ilvC_1, ilvC_2.
8. (R)-3-Hydroxy-3-methyl-2-oxopentanoate => (R)-2,3-Dihydroxy-3-methylpentanoate. (R)-2,3-Dihydroxy-3-methylpentanoate + NADP+ <=> (R)-3-Hydroxy-3-methyl-2-oxopentanoate + NADPH + H+ (R05068, EC 1.1.1.86). Catalysed by ketol-acid reductoisomerase: ilvC_1, ilvC_2.
9. (R)-2,3-Dihydroxy-3-methylpentanoate => (S)-3-Methyl-2-oxopentanoic acid. (R)-2,3-Dihydroxy-3-methylpentanoate <=> (S)-3-Methyl-2-oxopentanoic acid + H2O (R05070, EC 4.2.1.9). Catalysed by dihydroxy-acid dehydratase: ilvD.
10. (S)-3-Methyl-2-oxopentanoic acid <=> L-Isoleucine. L-Isoleucine + 2-Oxoglutarate <=> (S)-3-Methyl-2-oxopentanoic acid + L-Glutamate (R02199, EC 2.6.1.42). Catalysed by branched-chain amino acid aminotransferase: ilvE.

## Reaction sequence 2
1. 5-Phospho-alpha-D-ribose 1-diphosphate => 1-(5-Phospho-D-ribosyl)-ATP. 1-(5-Phospho-D-ribosyl)-ATP + Diphosphate <=> ATP + 5-Phospho-alpha-D-ribose 1-diphosphate (R01071, EC 2.4.2.17). Catalysed by ATP phosphoribosyltransferase: hisG (Fi14EGH31_16740); ATP phosphoribosyltransferase regulatory subunit: hisZ (Fi14EGH31_16750).
2. 1-(5-Phospho-D-ribosyl)-ATP => Phosphoribosyl-AMP. 1-(5-Phospho-D-ribosyl)-ATP + H2O <=> Phosphoribosyl-AMP + Diphosphate (R04035, EC 3.6.1.31). Catalysed by phosphoribosyl-AMP cyclohydrolase / phosphoribosyl-ATP pyrophosphohydrolase: hisI (Fi14EGH31_16680).
3. Phosphoribosyl-AMP => 5-(5-Phospho-D-ribosylaminoformimino)-1-(5-phosphoribosyl)-imidazole-4-carboxamide. Phosphoribosyl-AMP + H2O <=> 5-(5-Phospho-D-ribosylaminoformimino)-1-(5-phosphoribosyl)-imidazole-4-carboxamide (R04037, EC 3.5.4.19). Catalysed by phosphoribosyl-AMP cyclohydrolase / phosphoribosyl-ATP pyrophosphohydrolase: hisI.
4. 5-(5-Phospho-D-ribosylaminoformimino)-1-(5-phosphoribosyl)-imidazole-4-carboxamide <=> N-(5'-Phospho-D-1'-ribulosylformimino)-5-amino-1-(5''-phospho-D-ribosyl)-4-imidazolecarboxamide (R04640, EC 5.3.1.16). Catalysed by phosphoribosylformimino-5-aminoimidazole carboxamide ribotide isomerase: hisA (Fi14EGH31_16700).
5. N-(5'-Phospho-D-1'-ribulosylformimino)-5-amino-1-(5''-phospho-D-ribosyl)-4-imidazolecarboxamide => D-erythro-1-(Imidazol-4-yl)glycerol 3-phosphate. N-(5'-Phospho-D-1'-ribulosylformimino)-5-amino-1-(5''-phospho-D-ribosyl)-4-imidazolecarboxamide + L-Glutamine <=> D-erythro-1-(Imidazol-4-yl)glycerol 3-phosphate + 1-(5'-Phosphoribosyl)-5-amino-4-imidazolecarboxamide + L-Glutamate (R04558, EC 4.3.2.10). Catalysed by imidazole glycerol-phosphate synthase subunit HisF: hisF (Fi14EGH31_16690); imidazole glycerol-phosphate synthase subunit HisH: hisH (Fi14EGH31_16710).
6. D-erythro-1-(Imidazol-4-yl)glycerol 3-phosphate => 3-(Imidazol-4-yl)-2-oxopropyl phosphate. D-erythro-1-(Imidazol-4-yl)glycerol 3-phosphate <=> 3-(Imidazol-4-yl)-2-oxopropyl phosphate + H2O (R03457, EC 4.2.1.19). Catalysed by imidazoleglycerol-phosphate dehydratase: hisB (Fi14EGH31_16720).
7. 3-(Imidazol-4-yl)-2-oxopropyl phosphate => L-Histidinol phosphate. L-Histidinol phosphate + 2-Oxoglutarate <=> 3-(Imidazol-4-yl)-2-oxopropyl phosphate + L-Glutamate (R03243, EC 2.6.1.9). Catalysed by histidinol-phosphate aminotransferase: hisC (Fi14EGH31_06200).
8. L-Histidinol phosphate => L-Histidinol. L-Histidinol phosphate + H2O <=> L-Histidinol + Orthophosphate (R03013, EC 3.1.3.15). Catalysed by histidinol-phosphatase (PHP family): Fi14EGH31_02440, Fi14EGH31_06270, hisK (Fi14EGH31_16660), Fi14EGH31_27530.
9. L-Histidinol => L-Histidinal. L-Histidinol + NAD+ <=> L-Histidinal + NADH + H+ (R03012, EC 1.1.1.23). Catalysed by histidinol dehydrogenase: hisD (Fi14EGH31_16730).
10. L-Histidinal => L-Histidine. L-Histidinal + H2O + NAD+ <=> L-Histidine + NADH + H+ (R01163, EC 1.1.1.23). Catalysed by histidinol dehydrogenase: hisD.

## Reaction sequence 3
1. Chorismate => Anthranilate. Chorismate + Ammonia <=> Anthranilate + Pyruvate + H2O (R00985, EC 4.1.3.27). Catalysed by anthranilate synthase component I: trpE (Fi14EGH31_20870); anthranilate synthase component II: pabA (Fi14EGH31_20860). Alternatively: Chorismate + L-Glutamine <=> Anthranilate + Pyruvate + L-Glutamate (R00986, EC 4.1.3.27). Catalysed by anthranilate synthase component I: trpE; anthranilate synthase component II: pabA.
2. Anthranilate => N-(5-Phospho-D-ribosyl)anthranilate. N-(5-Phospho-D-ribosyl)anthranilate + Diphosphate <=> Anthranilate + 5-Phospho-alpha-D-ribose 1-diphosphate (R01073, EC 2.4.2.18). Catalysed by anthranilate phosphoribosyltransferase: trpD (Fi14EGH31_20850).
3. N-(5-Phospho-D-ribosyl)anthranilate <=> 1-(2-Carboxyphenylamino)-1-deoxy-D-ribulose 5-phosphate (R03509, EC 5.3.1.24). Catalysed by phosphoribosylanthranilate isomerase: trpF (Fi14EGH31_20830).
4. 1-(2-Carboxyphenylamino)-1-deoxy-D-ribulose 5-phosphate => Indoleglycerol phosphate. 1-(2-Carboxyphenylamino)-1-deoxy-D-ribulose 5-phosphate <=> Indoleglycerol phosphate + CO2 + H2O (R03508, EC 4.1.1.48). Catalysed by indole-3-glycerol phosphate synthase: trpC (Fi14EGH31_20840).
5. Indoleglycerol phosphate => L-Tryptophan. L-Serine + Indoleglycerol phosphate <=> L-Tryptophan + D-Glyceraldehyde 3-phosphate + H2O (R02722, EC 4.2.1.20). Catalysed by tryptophan synthase alpha chain: trpA (Fi14EGH31_20810); tryptophan synthase beta chain: trpB (Fi14EGH31_20820).

## Reaction sequence 4
1. Glycerone phosphate <=> D-Glyceraldehyde 3-phosphate. D-Glyceraldehyde 3-phosphate <=> Glycerone phosphate (R01015, EC 5.3.1.1). Catalysed by triosephosphate isomerase (TIM): tpi (Fi14EGH31_04580).
2. D-Glyceraldehyde 3-phosphate <=> 3-Phospho-D-glyceroyl phosphate. D-Glyceraldehyde 3-phosphate + Orthophosphate + NAD+ <=> 3-Phospho-D-glyceroyl phosphate + NADH + H+ (R01061, EC 1.2.1.12). Catalysed by glyceraldehyde 3-phosphate dehydrogenase (phosphorylating): gapA (Fi14EGH31_24710).
3. 3-Phospho-D-glyceroyl phosphate <=> 3-Phospho-D-glycerate. ATP + 3-Phospho-D-glycerate <=> ADP + 3-Phospho-D-glyceroyl phosphate (R01512, EC 2.7.2.3). Catalysed by phosphoglycerate kinase: pgk (Fi14EGH31_04570).
4. 3-Phospho-D-glycerate <=> 2-Phospho-D-glycerate. 2-Phospho-D-glycerate <=> 3-Phospho-D-glycerate (R01518, EC 5.4.2.12). Catalysed by 2,3-bisphosphoglycerate-independent phosphoglycerate mutase: gpmI (Fi14EGH31_06150).
5. 2-Phospho-D-glycerate <=> Phosphoenolpyruvate. 2-Phospho-D-glycerate <=> Phosphoenolpyruvate + H2O (R00658, EC 4.2.1.11). Catalysed by enolase 1/2/3: eno (Fi14EGH31_16420).
6. Phosphoenolpyruvate => Pyruvate. ATP + Pyruvate <=> ADP + Phosphoenolpyruvate (R00200, EC 2.7.1.40). Catalysed by pyruvate kinase: pyk_1 (Fi14EGH31_09030), pyk_2 (Fi14EGH31_19820).

## Reaction sequence 5
1. L-Aspartate => 4-Phospho-L-aspartate. ATP + L-Aspartate <=> ADP + 4-Phospho-L-aspartate (R00480, EC 2.7.2.4). Catalysed by aspartate kinase: Fi14EGH31_22510, Fi14EGH31_28570.
2. 4-Phospho-L-aspartate => L-Aspartate 4-semialdehyde. L-Aspartate 4-semialdehyde + Orthophosphate + NADP+ <=> 4-Phospho-L-aspartate + NADPH + H+ (R02291, EC 1.2.1.11). Catalysed by aspartate-semialdehyde dehydrogenase: asd (Fi14EGH31_25510).
3. L-Aspartate 4-semialdehyde => L-Homoserine. L-Homoserine + NAD+ <=> L-Aspartate 4-semialdehyde + NADH + H+ (R01773, EC 1.1.1.3). Catalysed by homoserine dehydrogenase: Fi14EGH31_25500. Alternatively: L-Homoserine + NADP+ <=> L-Aspartate 4-semialdehyde + NADPH + H+ (R01775, EC 1.1.1.3). Catalysed by homoserine dehydrogenase: Fi14EGH31_25500.
4. L-Homoserine => O-Phospho-L-homoserine. ATP + L-Homoserine <=> ADP + O-Phospho-L-homoserine (R01771, EC 2.7.1.39). Catalysed by homoserine kinase: thrB (Fi14EGH31_25480).
5. O-Phospho-L-homoserine => L-Threonine. O-Phospho-L-homoserine + H2O <=> L-Threonine + Orthophosphate (R01466, EC 4.2.3.1). Catalysed by threonine synthase: thrC (Fi14EGH31_25490).

## Reaction sequence 6
1. L-Glutamate => N-Acetyl-L-glutamate. Acetyl-CoA + L-Glutamate <=> CoA + N-Acetyl-L-glutamate (R00259, EC 2.3.1.1). Catalysed by glutamate N-acetyltransferase / amino-acid N-acetyltransferase: argJ (Fi14EGH31_19190).
2. N-Acetyl-L-glutamate => N-Acetyl-L-glutamate 5-phosphate. ATP + N-Acetyl-L-glutamate <=> ADP + N-Acetyl-L-glutamate 5-phosphate (R02649, EC 2.7.2.8). Catalysed by acetylglutamate kinase: argB (Fi14EGH31_19180).
3. N-Acetyl-L-glutamate 5-phosphate => N-Acetyl-L-glutamate 5-semialdehyde. N-Acetyl-L-glutamate 5-semialdehyde + Orthophosphate + NADP+ <=> N-Acetyl-L-glutamate 5-phosphate + NADPH + H+ (R03443, EC 1.2.1.38). Catalysed by N-acetyl-gamma-glutamyl-phosphate reductase: argC (Fi14EGH31_19200).
4. N-Acetyl-L-glutamate 5-semialdehyde => N-Acetylornithine. N-Acetylornithine + 2-Oxoglutarate <=> N-Acetyl-L-glutamate 5-semialdehyde + L-Glutamate (R02283, EC 2.6.1.11). Catalysed by acetylornithine/N-succinyldiaminopimelate aminotransferase: argD (Fi14EGH31_08900).
5. N-Acetylornithine => L-Ornithine. N-Acetylornithine + L-Glutamate <=> L-Ornithine + N-Acetyl-L-glutamate (R02282, EC 2.3.1.35). Catalysed by glutamate N-acetyltransferase / amino-acid N-acetyltransferase: argJ.

## Reaction sequence 7
1. Oxaloacetate + Acetyl-CoA => Citrate. Citrate + CoA <=> Acetyl-CoA + H2O + Oxaloacetate (R00351, EC 2.3.3.5). Catalysed by 2-methylcitrate synthase: Fi14EGH31_14600.
2. Citrate => Isocitrate. Citrate <=> cis-Aconitate + H2O (R01325, EC 4.2.1.3). Catalysed by aconitate hydratase A / 2-methylisocitrate dehydratase: Fi14EGH31_02350. Then: Isocitrate <=> cis-Aconitate + H2O (R01900, EC 4.2.1.3). Catalysed by aconitate hydratase A / 2-methylisocitrate dehydratase: Fi14EGH31_02350. Alternatively: Citrate <=> Isocitrate (R01324, EC 4.2.1.3). Catalysed by aconitate hydratase A / 2-methylisocitrate dehydratase: Fi14EGH31_02350.
3. Isocitrate => 2-Oxoglutarate. Isocitrate + NAD+ <=> 2-Oxoglutarate + CO2 + NADH + H+ (R00709, EC 1.1.1.41). Catalysed by isocitrate dehydrogenase (NAD+): Fi14EGH31_02360.

## Reaction sequence 8
1. L-Glutamate => L-Glutamyl 5-phosphate. ATP + L-Glutamate <=> ADP + L-Glutamyl 5-phosphate (R00239, EC 2.7.2.11). Catalysed by glutamate 5-kinase: proB (Fi14EGH31_12470).
2. L-Glutamyl 5-phosphate => L-Glutamate 5-semialdehyde. L-Glutamate 5-semialdehyde + Orthophosphate + NADP+ <=> L-Glutamyl 5-phosphate + NADPH + H+ (R03313, EC 1.2.1.41). Catalysed by glutamate-5-semialdehyde dehydrogenase: proA (Fi14EGH31_12480).
3. L-Glutamate 5-semialdehyde => (S)-1-Pyrroline-5-carboxylate. L-Glutamate 5-semialdehyde <=> (S)-1-Pyrroline-5-carboxylate + H2O (R03314). Non-enzymatic.
4. (S)-1-Pyrroline-5-carboxylate => L-Proline. L-Proline + NADP+ <=> (S)-1-Pyrroline-5-carboxylate + NADPH + H+ (R01251, EC 1.5.1.2). Catalysed by pyrroline-5-carboxylate reductase: proC1 (Fi14EGH31_21350).

## Reaction sequence 9
1. Carbamoyl phosphate + L-Ornithine => L-Citrulline. Carbamoyl phosphate + L-Ornithine <=> Orthophosphate + L-Citrulline (R01398, EC 2.1.3.3). Catalysed by ornithine carbamoyltransferase: argF (Fi14EGH31_19250).
2. L-Citrulline + L-Aspartate => N-(L-Arginino)succinate. ATP + L-Citrulline + L-Aspartate <=> AMP + Diphosphate + N-(L-Arginino)succinate (R01954, EC 6.3.4.5). Catalysed by argininosuccinate synthase: argG (Fi14EGH31_19210).
3. N-(L-Arginino)succinate => L-Arginine + Fumarate. N-(L-Arginino)succinate <=> Fumarate + L-Arginine (R01086, EC 4.3.2.1). Catalysed by argininosuccinate lyase: argH (Fi14EGH31_19220).

## Reaction sequence 10
1. L-Serine => O-Acetyl-L-serine. L-Serine + Acetyl-CoA <=> O-Acetyl-L-serine + CoA (R00586, EC 2.3.1.30). Catalysed by serine O-acetyltransferase: Fi14EGH31_06750, Fi14EGH31_22570.
2. O-Acetyl-L-serine + Hydrogen sulfide => L-Cysteine. O-Acetyl-L-serine + Hydrogen sulfide <=> L-Cysteine + Acetate (R00897, EC 2.5.1.47). Catalysed by cysteine synthase: Fi14EGH31_22560, Fi14EGH31_23270.

## Reaction sequence 11 (genes listed for only part of it)
1. L-Aspartate => 4-Phospho-L-aspartate. Reaction R00480 (Fi14EGH31_22510, Fi14EGH31_28570), as in step 1 of reaction sequence 5.
2. 4-Phospho-L-aspartate => L-Aspartate 4-semialdehyde. Reaction R02291 (asd), as in step 2 of reaction sequence 5.
3. L-Aspartate 4-semialdehyde => (2S,4S)-4-Hydroxy-2,3,4,5-tetrahydrodipicolinate. L-Aspartate 4-semialdehyde + Pyruvate <=> (2S,4S)-4-Hydroxy-2,3,4,5-tetrahydrodipicolinate + H2O (R10147, EC 4.3.3.7). Catalysed by 4-hydroxy-tetrahydrodipicolinate synthase: dapA (Fi14EGH31_28560).
4. (2S,4S)-4-Hydroxy-2,3,4,5-tetrahydrodipicolinate => 2,3,4,5-Tetrahydrodipicolinate. 2,3,4,5-Tetrahydrodipicolinate + NAD+ + H2O <=> (2S,4S)-4-Hydroxy-2,3,4,5-tetrahydrodipicolinate + NADH + H+ (R04198, EC 1.17.1.8). Catalysed by 4-hydroxy-tetrahydrodipicolinate reductase: dapB1 (Fi14EGH31_28550). Alternatively: 2,3,4,5-Tetrahydrodipicolinate + NADP+ + H2O <=> (2S,4S)-4-Hydroxy-2,3,4,5-tetrahydrodipicolinate + NADPH + H+ (R04199, EC 1.17.1.8). Catalysed by 4-hydroxy-tetrahydrodipicolinate reductase: dapB1.
5. 2,3,4,5-Tetrahydrodipicolinate => N-Succinyl-2-L-amino-6-oxoheptanedioate. Reaction R04365. No gene is listed for this step.
6. N-Succinyl-2-L-amino-6-oxoheptanedioate => N-Succinyl-LL-2,6-diaminoheptanedioate. N-Succinyl-LL-2,6-diaminoheptanedioate + 2-Oxoglutarate <=> N-Succinyl-2-L-amino-6-oxoheptanedioate + L-Glutamate (R04475, EC 2.6.1.17). Catalysed by acetylornithine/N-succinyldiaminopimelate aminotransferase: argD.
7. N-Succinyl-LL-2,6-diaminoheptanedioate => LL-2,6-Diaminoheptanedioate. N-Succinyl-LL-2,6-diaminoheptanedioate + H2O <=> Succinate + LL-2,6-Diaminoheptanedioate (R02734, EC 3.5.1.18). Catalysed by succinyl-diaminopimelate desuccinylase: Fi14EGH31_19550, Fi14EGH31_21730.
8. LL-2,6-Diaminoheptanedioate <=> meso-2,6-Diaminoheptanedioate (R02735, EC 5.1.1.7). Catalysed by diaminopimelate epimerase: dapF (Fi14EGH31_08870).
9. meso-2,6-Diaminoheptanedioate => L-Lysine. meso-2,6-Diaminoheptanedioate <=> L-Lysine + CO2 (R00451, EC 4.1.1.20). Catalysed by diaminopimelate decarboxylase: lysA (Fi14EGH31_28540).

## Reaction sequence 12 (genes listed for only part of it)
1. L-Aspartate => 4-Phospho-L-aspartate. Reaction R00480 (Fi14EGH31_22510, Fi14EGH31_28570), as in step 1 of reaction sequence 5.
2. 4-Phospho-L-aspartate => L-Aspartate 4-semialdehyde. Reaction R02291 (asd), as in step 2 of reaction sequence 5.
3. L-Aspartate 4-semialdehyde => L-Homoserine. Reaction R01773 (Fi14EGH31_25500), as in step 3 of reaction sequence 5. Alternatively: Reaction R01775 (Fi14EGH31_25500), as in step 3 of reaction sequence 5.
4. L-Homoserine => O-Succinyl-L-homoserine. Succinyl-CoA + L-Homoserine <=> CoA + O-Succinyl-L-homoserine (R01777, EC 2.3.1.46). Catalysed by homoserine O-succinyltransferase/O-acetyltransferase: metA (Fi14EGH31_19560).
5. O-Succinyl-L-homoserine => L-Cystathionine. Reaction R03260. No gene is listed for this step.
6. From the product of step 3: L-Homoserine => O-Phospho-L-homoserine. Reaction R01771 (thrB), as in step 4 of reaction sequence 5.
7. O-Phospho-L-homoserine => L-Cystathionine. Reaction R13363. No gene is listed for this step.
8. L-Cystathionine => L-Homocysteine. L-Cystathionine + H2O <=> L-Homocysteine + Ammonia + Pyruvate (R01286, EC 4.4.1.13). Catalysed by cysteine-S-conjugate beta-lyase: cblA2 (Fi14EGH31_21480), Fi14EGH31_27010, malY (Fi14EGH31_27120).
9. L-Homocysteine => L-Methionine. 5-Methyltetrahydrofolate + L-Homocysteine <=> Tetrahydrofolate + L-Methionine (R00946, EC 2.1.1.13). Catalysed by 5-methyltetrahydrofolate--homocysteine methyltransferase: metH (Fi14EGH31_18000).

## Reaction sequence 13 (genes listed for only part of it)
1. Phosphoenolpyruvate + D-Erythrose 4-phosphate => 2-Dehydro-3-deoxy-D-arabino-heptonate 7-phosphate. Phosphoenolpyruvate + D-Erythrose 4-phosphate + H2O <=> 2-Dehydro-3-deoxy-D-arabino-heptonate 7-phosphate + Orthophosphate (R01826, EC 2.5.1.54). Catalysed by 3-deoxy-7-phosphoheptulonate synthase: Fi14EGH31_06990, Fi14EGH31_07490.
2. 2-Dehydro-3-deoxy-D-arabino-heptonate 7-phosphate => 3-Dehydroquinate. 2-Dehydro-3-deoxy-D-arabino-heptonate 7-phosphate <=> 3-Dehydroquinate + Orthophosphate (R03083, EC 4.2.3.4). Catalysed by 3-dehydroquinate synthase: aroB (Fi14EGH31_07500).
3. 3-Dehydroquinate => 3-Dehydroshikimate. 3-Dehydroquinate <=> 3-Dehydroshikimate + H2O (R03084, EC 4.2.1.10). Catalysed by 3-dehydroquinate dehydratase I: aroD (Fi14EGH31_03090).
4. 3-Dehydroshikimate => Shikimate. Reaction R02413. No gene is listed for this step.
5. Shikimate => Shikimate 3-phosphate. ATP + Shikimate <=> ADP + Shikimate 3-phosphate (R02412, EC 2.7.1.71). Catalysed by shikimate kinase: aroK (Fi14EGH31_07540).
6. Shikimate 3-phosphate => 5-O-(1-Carboxyvinyl)-3-phosphoshikimate. Phosphoenolpyruvate + Shikimate 3-phosphate <=> Orthophosphate + 5-O-(1-Carboxyvinyl)-3-phosphoshikimate (R03460, EC 2.5.1.19). Catalysed by 3-phosphoshikimate 1-carboxyvinyltransferase: aroA (Fi14EGH31_07510).
7. 5-O-(1-Carboxyvinyl)-3-phosphoshikimate => Chorismate. 5-O-(1-Carboxyvinyl)-3-phosphoshikimate <=> Chorismate + Orthophosphate (R01714, EC 4.2.3.5). Catalysed by chorismate synthase: aroC (Fi14EGH31_07520).

## Reaction sequence 14 (genes listed for only part of it)
1. D-Fructose 6-phosphate + D-Glyceraldehyde 3-phosphate <=> D-Erythrose 4-phosphate + D-Xylulose 5-phosphate (R01067, EC 2.2.1.1). Catalysed by transketolase: tkt (Fi14EGH31_14820).
2. D-Erythrose 4-phosphate + D-Fructose 6-phosphate <=> Sedoheptulose 7-phosphate + D-Glyceraldehyde 3-phosphate. Reaction R08575. No gene is listed for this step.
3. Sedoheptulose 7-phosphate + D-Glyceraldehyde 3-phosphate <=> D-Ribose 5-phosphate + D-Xylulose 5-phosphate (R01641, EC 2.2.1.1). Catalysed by transketolase: tkt.
4. D-Xylulose 5-phosphate <=> D-Ribulose 5-phosphate. D-Ribulose 5-phosphate <=> D-Xylulose 5-phosphate (R01529, EC 5.1.3.1). Catalysed by ribulose-phosphate 3-epimerase: rpe_1 (Fi14EGH31_02520), Fi14EGH31_02880, rpe_2 (Fi14EGH31_23030).
5. D-Ribulose 5-phosphate <=> D-Ribose 5-phosphate. D-Ribose 5-phosphate <=> D-Ribulose 5-phosphate (R01056, EC 5.3.1.6). Catalysed by ribose 5-phosphate isomerase B: Fi14EGH31_02890, rpiB_2 (Fi14EGH31_26420).

## Reaction sequence 15
1. Chorismate <=> Prephenate (R01715, EC 5.4.99.5). Catalysed by chorismate mutase / prephenate dehydratase: pheA (Fi14EGH31_07530).
2. Prephenate => 3-(4-Hydroxyphenyl)pyruvate. Prephenate + NAD+ <=> 3-(4-Hydroxyphenyl)pyruvate + CO2 + NADH + H+ (R01728, EC 1.3.1.12). Catalysed by prephenate dehydrogenase: tyrC (Fi14EGH31_16820).
3. 3-(4-Hydroxyphenyl)pyruvate => L-Tyrosine. L-Tyrosine + 2-Oxoglutarate <=> 3-(4-Hydroxyphenyl)pyruvate + L-Glutamate (R00734, EC 2.6.1.9). Catalysed by histidinol-phosphate aminotransferase: hisC.

## Reaction sequence 16 (genes listed for only part of it)
1. Pyruvate => (R)-2-Methylmalate. Reaction R07399. No gene is listed for this step.
2. (R)-2-Methylmalate => 2-Methylmaleate. (R)-2-Methylmalate <=> 2-Methylmaleate + H2O (R03896, EC 4.2.1.35). Catalysed by 3-isopropylmalate/(R)-2-methylmalate dehydratase large subunit: leuC (Fi14EGH31_04470); 3-isopropylmalate/(R)-2-methylmalate dehydratase small subunit: Fi14EGH31_04480.
3. 2-Methylmaleate => D-erythro-3-Methylmalate. 2-Methylmaleate + H2O <=> D-erythro-3-Methylmalate (R03898, EC 4.2.1.35). Catalysed by 3-isopropylmalate/(R)-2-methylmalate dehydratase large subunit: leuC; 3-isopropylmalate/(R)-2-methylmalate dehydratase small subunit: Fi14EGH31_04480.
4. D-erythro-3-Methylmalate => 2-Oxobutanoate. 2-Oxobutanoate + CO2 + NADH + H+ <=> D-erythro-3-Methylmalate + NAD+ (R00994, EC 1.1.1.85). Catalysed by 3-isopropylmalate dehydrogenase: leuB (Fi14EGH31_04490).

## Reaction sequence 17 (genes listed for only part of it)
1. L-Methionine => S-Adenosyl-L-methionine. Orthophosphate + Diphosphate + S-Adenosyl-L-methionine <=> ATP + L-Methionine + H2O (R00177, EC 2.5.1.6). Catalysed by S-adenosylmethionine synthetase: metK (Fi14EGH31_10740).
2. S-Adenosyl-L-methionine => S-Adenosyl-L-homocysteine. Reaction R10404. No gene is listed for this step.
3. S-Adenosyl-L-homocysteine => S-Ribosyl-L-homocysteine. S-Adenosyl-L-homocysteine + H2O <=> S-Ribosyl-L-homocysteine + Adenine (R00194, EC 3.2.2.9). Catalysed by adenosylhomocysteine nucleosidase: mtnN (Fi14EGH31_14950).
4. S-Ribosyl-L-homocysteine => L-Homocysteine. S-Ribosyl-L-homocysteine <=> (S)-4,5-Dihydroxypentane-2,3-dione + L-Homocysteine (R01291, EC 4.4.1.21). Catalysed by S-ribosylhomocysteine lyase: luxS (Fi14EGH31_00410).
5. L-Homocysteine => L-Cystathionine. Reaction R10305. No gene is listed for this step.
6. L-Cystathionine => L-Cysteine. Reaction R01001. No gene is listed for this step.

## Reaction sequence 18 (genes listed for only part of it)
1. 3-Phospho-D-glycerate <=> 3-Phosphonooxypyruvate. 3-Phospho-D-glycerate + NAD+ <=> 3-Phosphonooxypyruvate + NADH + H+ (R01513, EC 1.1.1.95). Catalysed by D-3-phosphoglycerate dehydrogenase / 2-oxoglutarate reductase: Fi14EGH31_05260.
2. 3-Phosphonooxypyruvate <=> O-Phospho-L-serine. O-Phospho-L-serine + 2-Oxoglutarate <=> 3-Phosphonooxypyruvate + L-Glutamate (R04173, EC 2.6.1.52). Catalysed by phosphoserine aminotransferase: Fi14EGH31_05250.
3. O-Phospho-L-serine => L-Serine. Reaction R00582. No gene is listed for this step.

## Reaction sequence 19 (genes listed for only part of it)
1. D-Ribulose 5-phosphate + Formaldehyde <=> D-arabino-Hex-3-ulose 6-phosphate. Reaction R05338. No gene is listed for this step.
2. D-arabino-Hex-3-ulose 6-phosphate <=> D-Fructose 6-phosphate. Reaction R05339. No gene is listed for this step.
3. D-Fructose 6-phosphate <=> D-Fructose 1,6-bisphosphate. ATP + D-Fructose 6-phosphate <=> ADP + D-Fructose 1,6-bisphosphate (R00756, EC 2.7.1.11). Catalysed by 6-phosphofructokinase 1: pfkA_1 (Fi14EGH31_06180), pfkA_3 (Fi14EGH31_19830); ATP-dependent phosphofructokinase / diphosphate-dependent phosphofructokinase: pfp (Fi14EGH31_07950), pfkA_2 (Fi14EGH31_12200), pfkA3 (Fi14EGH31_21560).
4. D-Fructose 1,6-bisphosphate <=> D-Glyceraldehyde 3-phosphate. D-Fructose 1,6-bisphosphate <=> Glycerone phosphate + D-Glyceraldehyde 3-phosphate (R01068, EC 4.1.2.13). Catalysed by fructose-bisphosphate aldolase, class II: Fi14EGH31_27000.

## Further reactions
* 2,3,4,5-Tetrahydrodipicolinate => N-Acetyl-L-2-amino-6-oxopimelate. 2,3,4,5-Tetrahydrodipicolinate + Acetyl-CoA + H2O <=> N-Acetyl-L-2-amino-6-oxopimelate + CoA (R04364, EC 2.3.1.89). Catalysed by tetrahydrodipicolinate N-acetyltransferase: dapH (Fi14EGH31_08880).
* L-Threonine => 2-Oxobutanoate. L-Threonine <=> 2-Oxobutanoate + Ammonia (R00996, EC 4.3.1.19). Catalysed by threonine dehydratase: Fi14EGH31_24750.
* Prephenate => Phenylpyruvate. Prephenate <=> Phenylpyruvate + H2O + CO2 (R01373, EC 4.2.1.51). Catalysed by chorismate mutase / prephenate dehydratase: pheA.
* Phenylpyruvate => L-Phenylalanine. L-Phenylalanine + 2-Oxoglutarate <=> Phenylpyruvate + L-Glutamate (R00694, EC 2.6.1.9). Catalysed by histidinol-phosphate aminotransferase: hisC.
* L-Arogenate => L-Phenylalanine. L-Arogenate <=> L-Phenylalanine + H2O + CO2 (R00691, EC 4.2.1.51). Catalysed by chorismate mutase / prephenate dehydratase: pheA.
* D-Ribose 5-phosphate => 5-Phospho-alpha-D-ribose 1-diphosphate. ATP + D-Ribose 5-phosphate <=> AMP + 5-Phospho-alpha-D-ribose 1-diphosphate (R01049, EC 2.7.6.1). Catalysed by ribose-phosphate pyrophosphokinase: prs (Fi14EGH31_00340).
* 3-Methyl-2-oxobutanoic acid => alpha-Isopropylmalate. alpha-Isopropylmalate + CoA <=> Acetyl-CoA + 3-Methyl-2-oxobutanoic acid + H2O (R01213, EC 2.3.3.13). Catalysed by 2-isopropylmalate synthase: leuA (Fi14EGH31_04440).
* alpha-Isopropylmalate => (2R,3S)-3-Isopropylmalate. (2R,3S)-3-Isopropylmalate <=> alpha-Isopropylmalate (R10170, EC 4.2.1.33). Catalysed by 3-isopropylmalate/(R)-2-methylmalate dehydratase large subunit: leuC; 3-isopropylmalate/(R)-2-methylmalate dehydratase small subunit: Fi14EGH31_04480.
* (2R,3S)-3-Isopropylmalate => 4-Methyl-2-oxopentanoate. (2R,3S)-3-Isopropylmalate + NAD+ <=> 4-Methyl-2-oxopentanoate + CO2 + NADH + H+ (R10052, EC 1.1.1.85). Catalysed by 3-isopropylmalate dehydrogenase: leuB.
* L-Aspartate => L-Asparagine. ATP + L-Aspartate + Ammonia <=> AMP + Diphosphate + L-Asparagine (R00483, EC 6.3.1.1). Catalysed by aspartate--ammonia ligase: asnA (Fi14EGH31_12460).
* L-Aspartate => L-Asparagine. ATP + L-Aspartate + L-Glutamine + H2O <=> AMP + Diphosphate + L-Asparagine + L-Glutamate (R00578, EC 6.3.5.4). Catalysed by asparagine synthase (glutamine-hydrolysing): asnO (Fi14EGH31_03110), asnB (Fi14EGH31_24770).
* L-Glutamate => L-Glutamine. ATP + L-Glutamate + Ammonia <=> ADP + Orthophosphate + L-Glutamine (R00253, EC 6.3.1.2). Catalysed by glutamine synthetase: glnA (Fi14EGH31_02140).
* L-Glutamine => L-Glutamate. 2 L-Glutamate + NADP+ <=> L-Glutamine + 2-Oxoglutarate + NADPH + H+ (R00114, EC 1.4.1.13). Catalysed by glutamate synthase (NADPH) large chain: Fi14EGH31_05110; glutamate synthase (NADPH) small chain: gltD (Fi14EGH31_05120), Fi14EGH31_26150.
* L-Threonine <=> Glycine. L-Threonine <=> Glycine + Acetaldehyde (R00751, EC 4.1.2.48). Catalysed by threonine aldolase: Fi14EGH31_05070.
* Glycine <=> L-Serine. 5,10-Methylenetetrahydrofolate + Glycine + H2O <=> Tetrahydrofolate + L-Serine (R00945, EC 2.1.2.1). Catalysed by glycine hydroxymethyltransferase: glyA (Fi14EGH31_26410).
* L-Serine => Pyruvate. L-Serine <=> Pyruvate + Ammonia (R00220, EC 4.3.1.17, 4.3.1.19). Catalysed by L-serine dehydratase: Fi14EGH31_08640; threonine dehydratase: Fi14EGH31_24750.
* (S)-1-Pyrroline-5-carboxylate => L-Proline. L-Proline + NAD+ <=> (S)-1-Pyrroline-5-carboxylate + NADH + H+ (R01248, EC 1.5.1.2). Catalysed by pyrroline-5-carboxylate reductase: proC1.
* O-Phospho-L-serine => L-Cysteine. O-Phospho-L-serine + Hydrogen sulfide <=> L-Cysteine + Orthophosphate (R07274, EC 2.5.1.47). Catalysed by cysteine synthase: Fi14EGH31_22560, Fi14EGH31_23270.
* L-Histidinol => L-Histidine. L-Histidinol + 2 NAD+ + H2O <=> L-Histidine + 2 NADH + 2 H+ (R01158, EC 1.1.1.23). Catalysed by histidinol dehydrogenase: hisD.
* L-Leucine <=> 4-Methyl-2-oxopentanoate. L-Leucine + 2-Oxoglutarate <=> 4-Methyl-2-oxopentanoate + L-Glutamate (R01090, EC 2.6.1.42). Catalysed by branched-chain amino acid aminotransferase: ilvE.

Name of this pathway: Biosynthesis of amino acids - Faecalibacillus intestinalis
KEGG pathway fit01230
Class: Pathway map

## Modules complete in this genome
* Valine/isoleucine biosynthesis, pyruvate => valine / 2-oxobutanoate => isoleucine (M00019)
* Cysteine biosynthesis, serine => cysteine (M00021)
* Tryptophan biosynthesis, chorismate => tryptophan (M00023)
* Histidine biosynthesis, PRPP => histidine (M00026)
* Ornithine biosynthesis, glutamate => ornithine (M00028)
* Citrate cycle, first carbon oxidation, oxaloacetate => 2-oxoglutarate (M00010)
* Glycolysis, core module involving three-carbon compounds (M00002)
* PRPP biosynthesis, ribose-5P => PRPP (M00005)
* Proline biosynthesis, glutamate => proline (M00015)
* Threonine biosynthesis, aspartate => homoserine => threonine (M00018)
* Isoleucine biosynthesis, threonine => 2-oxobutanoate => isoleucine (M00570)
* Leucine biosynthesis, 2-oxoisovalerate => 2-oxoisocaproate (M00432)
* Arginine biosynthesis, ornithine => arginine (M00844)
